One subsystem of AGORA2 Escherichia coli MS 85 1, a genome-scale metabolic model of Escherichia coli MS 85 1, version 2.01: 13 reactions and 25 genes.

- D-Glutamate <=> 5-Oxo-D-proline + H2O in the cytosol. D-Glutamate hydro-lyase (cyclizing), encoded by HMPREF9350_RS03990.
- D-Glutamate <=> L-glutamate in the cytosol. glutamate racemase (EC 5.1.1.3), encoded by 679202.3.4202.peg. MetaNetX MNXR31606.
- 4-Aminobutanoate + 2-Oxoglutarate <=> L-glutamate + Succinic semialdehyde in the cytosol. 4-aminobutyrate transaminase (EC 2.6.1.19), encoded by HMPREF9350_RS10040 or HMPREF9350_RS09395. MetaNetX MNXR30569.
- 2-Oxoglutarate + L-alanine <=> L-glutamate + Pyruvate in the cytosol. L-Alanine Transaminase (EC 2.6.1.2), encoded by 679202.3.2713.peg. Rhea 19456; KEGG R00258; MetaNetX MNXR95698.
- ATP + L-glutamate + H+ <=> ADP + L-Glutamyl 1-phosphate in the cytosol. ATP:L-glutamate 1-phosphotransferase, encoded by HMPREF9350_RS19480 or WP_000111269.1.
- ATP + L-glutamate + Ammonium => ADP + L-glutamine + H+ + phosphate in the cytosol. Glutamine Synthetase (EC 6.3.1.2), encoded by 679202.3.3586_18.peg. Rhea 16172; KEGG R00253; MetaNetX MNXR100024.
- L-glutamine + H2O => L-glutamate + Ammonium in the cytosol. glutaminase (EC 1.4.1.13, 1.4.7.1, 3.5.1.2, 3.5.1.38, 4.3.3.6, 6.3.4.2, 6.3.5.2, 6.3.5.4, 6.3.5.5), encoded by 679202.3.1811.peg or 679202.3.3923.peg. Rhea 15892; KEGG R00256; MetaNetX MNXR100030.
- L-glutamate + H+ => 4-Aminobutanoate + CO2 in the cytosol. Glutamate Decarboxylase (EC 4.1.1.15), encoded by (HMPREF9350_RS05160 or WP_000386928.1 or WP_000574782.1 or HMPREF9350_RS00340) or (WP_000978682.1 or WP_001295380.1). Rhea 17788; KEGG R00261; MetaNetX MNXR95942.
- L-glutamate + H2O + NADP+ <=> 2-Oxoglutarate + H+ + NADPH + Ammonium in the cytosol. glutamate dehydrogenase (NADP) (EC 1.4.1.4), encoded by 679202.3.658_8.peg. MetaNetX MNXR82980.
- 2 L-glutamate + NADP+ <=> 2-Oxoglutarate + L-glutamine + H+ + NADPH in the cytosol. L-Glutamate:NADP+ oxidoreductase (transaminating) (EC 1.4.1.13), encoded by HMPREF9350_RS20610 and (HMPREF9350_RS03930 or HMPREF9350_RS20605). MetaNetX MNXR31609.
- 2-Oxoglutarate + L-glutamine + H+ + NADH => 2 L-glutamate + NAD+ in the cytosol. glutamate synthase (NADH2) (EC 1.4.1.13), encoded by 679202.3.1093_1.peg or 679202.3.1094_2.peg or 679202.3.1291_2.peg or 679202.3.1496_2.peg. MetaNetX MNXR31608.
- 1-Pyrroline-5-carboxylate + 2 H2O + NAD+ => L-glutamate + H+ + NADH in the cytosol. 1-pyrroline-5-carboxylate dehydrogenase (EC 1.5.1.12), encoded by HMPREF9350_RS23785. MetaNetX MNXR69619.
- L-Glutamate 5-semialdehyde + H2O + NAD+ => L-glutamate + 2 H+ + NADH in the cytosol. 1-pyrroline-5-carboxylate dehydrogenase (EC 1.5.1.12), encoded by HMPREF9350_RS23785. MetaNetX MNXR32297.

Subsystem: Glutamate metabolism